Hyphomicrobium-nitrativorans (paromita98/RECONSTRUCTION-OF-GENOME-SCALE-METABOLIC-MODEL): L-tryptophan degradation X (mammalian, via tryptamine)
Organism: Hyphomicrobium nitrativorans
41 reactions and 7 genes.

1. 2,5-dioxopentanoate:NADP+ 5-oxidoreductase, EC 1.2.1.3, 1.1.1.70
   H2O + NADP + 2,5-Dioxopentanoate <=> 2 H+ + 2-Oxoglutarate + NADPH  (cytosol)
   Genes: NC_022997_1_1481187_1479733 or NC_022997_1_2173854_2172439 or NC_022997_1_2432371_2430950 or NC_022997_1_2652127_2653641

2. Acetaldehyde:NAD+ oxidoreductase, EC 1.2.1.3, 1.1.1.70
   H2O + NAD + Acetaldehyde => 2 H+ + NADH + Acetate  (cytosol)
   Genes: NC_022997_1_1481145_1479736 or NC_022997_1_2173845_2172439 or NC_022997_1_2432371_2430950 or NC_022997_1_2652127_2653641

3. 3-aminopropanal:NAD+ oxidoreductase, EC 1.2.1.3, 1.1.1.70
   2 H+ + NADH + beta-Alanine <=> H2O + NAD + 3-Aminopropanal  (cytosol)
   Genes: NC_022997_1_1481145_1479736 or NC_022997_1_2173845_2172439 or NC_022997_1_2432371_2430950 or NC_022997_1_2652127_2653641

4. D-Glyceraldehyde:NAD+ oxidoreductase, EC 1.2.1.3, 1.1.1.70
   H2O + NAD + D-Glyceraldehyde => 2 H+ + NADH + Glycerate  (cytosol)
   Genes: NC_022997_1_1481145_1479736 or NC_022997_1_2173845_2172439 or NC_022997_1_2432371_2430950 or NC_022997_1_2652127_2653641

5. 4-Aminobutyraldehyde:NAD+ oxidoreductase, EC 1.2.1.3, 1.1.1.70
   H2O + NADP + 4-Aminobutanal => 2 H+ + NADPH + GABA  (cytosol)
   Genes: NC_022997_1_1481145_1479736 or NC_022997_1_2173845_2172439 or NC_022997_1_2432371_2430950 or NC_022997_1_2652127_2653641

6. Tryptamine:oxygen oxidoreductase(deaminating)(flavin-containing), EC 1.4.3.4, 1.4.3.9
   H2O + O2 + Tryptamine => H2O2 + NH3 + Indoleacetaldehyde  (cytosol)

7. Indole-3-acetaldehyde:NAD+ oxidoreductase, EC 1.2.1.3, 1.1.1.70
   H2O + NAD + Indoleacetaldehyde <=> 2 H+ + NADH + Indoleacetate  (cytosol)
   Genes: NC_022997_1_1481145_1479736 or NC_022997_1_2173845_2172439 or NC_022997_1_2432371_2430950 or NC_022997_1_2652127_2653641

8. Tyramine:oxygen oxidoreductase(deaminating)(flavin-containing), EC 1.4.3.4, 1.4.3.9
   H2O + O2 + Tyramine => H2O2 + NH3 + 4-Hydroxyphenylacetaldehyde  (cytosol)

9. Aminoacetone:oxygen oxidoreductase(deaminating)(flavin-containing), EC 1.4.3.4, 1.4.3.9
   H2O + O2 + Aminoacetone => H2O2 + NH3 + 2-Oxopropanal  (cytosol)

10. 4-[(1R)-2-Amino-1-hydroxyethyl]-1,2-benzenediol:oxygen oxidoreductase(deaminating)(flavin-containing), EC 1.4.3.4, 1.4.3.9
   H2O + O2 + Arterenol => H2O2 + NH3 + 3,4-Dihydroxymandelaldehyde  (cytosol)

11. 3,4-Dihydroxymandelaldehyde:NAD+ oxidoreductase, EC 1.2.1.3, 1.1.1.70
   H2O + NAD + 3,4-Dihydroxymandelaldehyde <=> 2 H+ + NADH + Dihydroxymandelic acid  (cytosol)
   Genes: NC_022997_1_1481145_1479736 or NC_022997_1_2173845_2172439 or NC_022997_1_2432371_2430950 or NC_022997_1_2652127_2653641

12. 4-aminobutanal:NAD+ 1-oxidoreductase, EC 1.2.1.3, 1.1.1.70
   H2O + NAD + 4-Aminobutanal => 2 H+ + NADH + GABA  (cytosol)
   Genes: NC_022997_1_1481145_1479736 or NC_022997_1_2173845_2172439 or NC_022997_1_2432371_2430950 or NC_022997_1_2652127_2653641

13. Phenethylamine:oxygen oxidoreductase (deaminating), EC 1.4.3.4, 1.4.3.9
   H2O + O2 + Phenethylamine => H2O2 + NH3 + alpha-Tolualdehyde  (cytosol)

14. 5-Hydroxytryptamine:oxygen oxidoreductase(deaminating)(flavin-containing), EC 1.4.3.4, 1.4.3.9
   H2O + O2 + Serotonin => H2O2 + NH3 + 5-Hydroxyindoleacetaldehyde  (cytosol)

15. 5-Hydroxyindoleacetaldehyde:NAD+ oxidoreductase, EC 1.2.1.3, 1.1.1.70
   H2O + NAD + 5-Hydroxyindoleacetaldehyde <=> 2 H+ + NADH + 5-Hydroxyindoleacetate  (cytosol)
   Genes: NC_022997_1_1481145_1479736 or NC_022997_1_2173845_2172439 or NC_022997_1_2432371_2430950 or NC_022997_1_2652127_2653641

16. 4-[(1R)-1-Hydroxy-2-(methylamino)ethyl]-1,2-benzenediol:oxygen oxidoreductase(deaminating)(flavin-containing), EC 1.4.3.4, 1.4.3.9
   H2O + O2 + L-Adrenaline => H2O2 + Methanamine + 3,4-Dihydroxymandelaldehyde  (cytosol)

17. 2-Propyn-1-al:NAD+ oxidoreductase, EC 1.2.1.3, 1.1.1.70
   H2O + NAD + 2-Propyn-1-al <=> 2 H+ + NADH + Propynoate  (cytosol)
   Genes: NC_022997_1_1481145_1479736 or NC_022997_1_2173845_2172439 or NC_022997_1_2432371_2430950 or NC_022997_1_2652127_2653641

18. D-Glucuronolactone:NAD+ oxidoreductase, EC 1.2.1.3, 1.1.1.70
   2 H2O + NAD + Glucurone => 3 H+ + NADH + D-Glucarate  (cytosol)
   Genes: NC_022997_1_1481145_1479736 or NC_022997_1_2173845_2172439 or NC_022997_1_2432371_2430950 or NC_022997_1_2652127_2653641

19. 4-Trimethylammoniobutanal:NAD+ 1-oxidoreductase, EC 1.2.1.3, 1.1.1.70
   H2O + NAD + 4-Trimethylammoniobutanal <=> 2 H+ + NADH + gamma-butyrobetaine  (cytosol)
   Genes: NC_022997_1_1481139_1479727 or NC_022997_1_2173845_2172439 or NC_022997_1_2432371_2430950 or NC_022997_1_2652127_2653641

20. (S)-Methylmalonate semialdehyde:NAD+ oxidoreductase, EC 1.2.1.3, 1.1.1.70
   H2O + NAD + 3-Oxo-2-methylpropanoate <=> 2 H+ + NADH + Methylmalonate  (cytosol)
   Genes: NC_022997_1_1481145_1479736 or NC_022997_1_2173845_2172439 or NC_022997_1_2432371_2430950 or NC_022997_1_2652127_2653641

21. N-Acetylputrescine:oxygen oxidoreductase(deaminating)(flavin-containing), EC 1.4.3.4, 1.4.3.9
   H2O + O2 + N-Acetylputrescine => H2O2 + NH3 + N4-Acetylaminobutanal  (cytosol)

22. N4-Acetylaminobutanal:NAD+ oxidoreductase, EC 1.2.1.3, 1.1.1.70
   H2O + NAD + N4-Acetylaminobutanal <=> 2 H+ + NADH + 4-Acetamidobutanoate  (cytosol)
   Genes: NC_022997_1_1481145_1479736 or NC_022997_1_2173845_2172439 or NC_022997_1_2432371_2430950 or NC_022997_1_2652127_2653641

23. Imidazole acetaldehyde:NAD+ oxidoreductase, EC 1.2.1.3, 1.1.1.70
   H2O + NAD + Imidazole acetaldehyde <=> 2 H+ + NADH + 4-Imidazoleacetate  (cytosol)
   Genes: NC_022997_1_1481145_1479736 or NC_022997_1_2173845_2172439 or NC_022997_1_2432371_2430950 or NC_022997_1_2652127_2653641

24. 4-(2-Aminoethyl)-1,2-benzenediol:oxygen oxidoreductase(deaminating)(flavin-containing), EC 1.4.3.4, 1.4.3.9
   H2O + O2 + Dopamine => H2O2 + NH3 + Protocatechuatealdehyde  (cytosol)

25. 3,4-Dihydroxyphenylacetaldehyde:NAD+ oxidoreductase, EC 1.2.1.3, 1.1.1.70
   H2O + NAD + Protocatechuatealdehyde <=> 2 H+ + NADH + Homoprotocatechuate  (cytosol)
   Genes: NC_022997_1_1481139_1479727 or NC_022997_1_2173845_2172439 or NC_022997_1_2432371_2430950 or NC_022997_1_2652127_2653641

26. 3alpha,7alpha-Dihydroxy-5beta-cholestan-26-al:NAD+ oxidoreductase, EC 1.2.1.3, 1.1.1.70
   H2O + NAD + 3alpha,7alpha-Dihydroxy-5beta-cholestan-26-al <=> 2 H+ + NADH + 3alpha,7alpha-Dihydroxy-5beta-cholestanate  (cytosol)
   Genes: NC_022997_1_1481145_1479736 or NC_022997_1_2173845_2172439 or NC_022997_1_2432371_2430950 or NC_022997_1_2652127_2653641

27. N-Methylhistamine:oxygen oxidoreductase (deaminating) (copper-containing), EC 1.4.3.4, 1.4.3.9
   H2O + O2 + 3-Methylhistamine => H2O2 + NH3 + Methylimidazoleacetaldehyde  (cytosol)

28. 3-Methoxytyramine:oxygen oxidoreductase (deaminating) (copper-containing), EC 1.4.3.4, 1.4.3.9
   H2O + O2 + 3-Methoxytyramine => H2O2 + NH3 + 3-Methoxy-4-hydroxyphenylacetaldehyde  (cytosol)

29. L-Normetanephrine:oxygen oxidoreductase (deaminating) (copper-containing), EC 1.4.3.4, 1.4.3.9
   H2O + O2 + L-Normetanephrine => H2O2 + NH3 + 3-Methoxy-4-hydroxyphenylglycolaldehyde  (cytosol)

30. 3-Methoxy-4-hydroxyphenylglycolaldehyde:NAD+ oxidoreductase, EC 1.2.1.3, 1.1.1.70
   H2O + NAD + 3-Methoxy-4-hydroxyphenylglycolaldehyde <=> 2 H+ + NADH + Vanillylmandelic acid  (cytosol)
   Genes: NC_022997_1_1481145_1479736 or NC_022997_1_2173845_2172439 or NC_022997_1_2432371_2430950 or NC_022997_1_2652127_2653641

31. L-Metanephrine:oxygen oxidoreductase (deaminating) (flavin-containing), EC 1.4.3.4, 1.4.3.9
   H2O + O2 + L-Metanephrine => H2O2 + Methanamine + 3-Methoxy-4-hydroxyphenylglycolaldehyde  (cytosol)

32. 3-Hydroxykynurenamine:oxygen oxidoreductase(deaminating)(flavin-containing), EC 1.4.3.4, 1.4.3.9
   O2 + 3-Hydroxykynurenamine => H2O2 + NH3 + Quinoline-4,8-diol  (cytosol)

33. 5-Hydroxykynurenamine:oxygen oxidoreductase(deaminating)(flavin-containing), EC 1.4.3.4, 1.4.3.9
   O2 + 5-Hydroxykynurenamine => H2O2 + NH3 + Quinoline-4,6-diol  (cytosol)

34. Chloroacetaldehyde:NAD+ oxidoreductase, EC 1.2.1.3, 1.1.1.70
   H2O + NAD + 2-Chloroethanal <=> 2 H+ + NADH + Chloroacetic acid  (cytosol)
   Genes: NC_022997_1_1481145_1479736 or NC_022997_1_2173845_2172439 or NC_022997_1_2432371_2430950 or NC_022997_1_2652127_2653641

35. Aldehyde:NAD+ oxidoreductase, EC 1.2.1.3, 1.1.1.70
   H2O + NAD + Perillaldehyde <=> 2 H+ + NADH + Perillic acid  (cytosol)
   Genes: NC_022997_1_1481145_1479736 or NC_022997_1_2173845_2172439 or NC_022997_1_2432371_2430950 or NC_022997_1_2652127_2653641

36. 1-octanal dehydrogenase (NAD+), EC 1.2.1.3, 1.1.1.70
   H2O + NAD + octanal <=> 2 H+ + NADH + octanoate  (cytosol)
   Genes: NC_022997_1_1481145_1479736 or NC_022997_1_2173845_2172439 or NC_022997_1_2432371_2430950 or NC_022997_1_2652127_2653641

37. fatty aldehyde dehydrogenase, EC 1.2.1.3, 1.1.1.70
   H2O + NAD + 1-Octanal <=> 2 H+ + NADH + octanoate  (cytosol)
   Genes: NC_022997_1_1481145_1479736 or NC_022997_1_2173845_2172439 or NC_022997_1_2432371_2430950 or NC_022997_1_2652127_2653641

38. didemethylcitalopram:oxygen oxidoreductase(deaminating)(flavin-containing), EC 1.4.3.4, 1.4.3.9
   H2O + O2 + Didemethylcitalopram => H2O2 + NH3 + Citalopram aldehyde  (cytosol)

39. Citalopram:oxygen oxidoreductase(deaminating)(flavin-containing), EC 1.4.3.4, 1.4.3.9
   H2O + O2 + Citalopram => H2O2 + Citalopram aldehyde + (CH3)2NH  (cytosol)

40. Demethylcitalopram:oxygen oxidoreductase(deaminating)(flavin-containing), EC 1.4.3.4, 1.4.3.9
   H2O + O2 + Demethylcitalopram => H2O2 + Methanamine + Citalopram aldehyde  (cytosol)

41. 3-Butyn-1-al:NAD+ oxidoreductase, EC 1.2.1.3, 1.1.1.70
   H2O + NAD + 3-Butyn-1-al <=> 2 H+ + NADH + 3-Butynoate  (cytosol)
   Genes: NC_022997_1_1481145_1479736 or NC_022997_1_2173845_2172439 or NC_022997_1_2432371_2430950 or NC_022997_1_2652127_2653641

Genes: NC_022997_1_1481187_1479733, NC_022997_1_2173854_2172439, NC_022997_1_2432371_2430950, NC_022997_1_2652127_2653641, NC_022997_1_1481145_1479736, NC_022997_1_2173845_2172439, NC_022997_1_1481139_1479727